One subsystem of AGORA2 Lactobacillus plantarum subsp plantarum P 8, a genome-scale metabolic model of Lactobacillus plantarum subsp plantarum P 8, version 2.01: 22 reactions and 20 genes.
Reactions are grouped by the subsystem they have in other AGORA2 strains.

1. Carbamoyl-Phosphate Synthase (Glutamine-Hydrolysing), EC 6.3.5.5
   2 ATP + L-glutamine + Water + Bicarbonate => 2 ADP + Carbamoyl phosphate + L-glutamate + 2 proton + hydrogenphosphate  (cytoplasm)
   Genes: 767468.48.1381_4.peg or 767468.48.1382_1.peg or 767468.48.2211_1.peg or 767468.48.2212_4.peg or 767468.48.417_1.peg or 767468.48.418_4.peg

2. aspartate carbamoyltransferase, EC 2.1.3.2
   L-aspartate + Carbamoyl phosphate => N-Carbamoyl-L-aspartate + proton + hydrogenphosphate  (cytoplasm)
   Genes: 767468.48.2214_5.peg

3. Dihydroorotase, EC 3.5.2.3
   (S)-dihydroorotate + Water <=> N-Carbamoyl-L-aspartate + proton  (cytoplasm)
   Genes: 767468.48.2213_6.peg

4. CTP Synthase (Glutamine), EC 6.3.4.2
   ATP + L-glutamine + Water + UTP => ADP + CTP + L-glutamate + 2 proton + hydrogenphosphate  (cytoplasm)
   Genes: 767468.48.391_19.peg

5. Fumarate dependent DHORD, EC 1.3.98.1
   (S)-dihydroorotate + Fumarate => Orotate + Succinate  (cytoplasm)
   Genes: 767468.48.2210_9.peg

6. Orotidine-5-phosphate pyrophosphate phosphoribosyltransferase, EC 2.4.2.10
   Orotate + 5-Phospho-alpha-D-ribose 1-diphosphate => Orotidine 5-phosphate + Diphosphate  (cytoplasm)
   Genes: 767468.48.2208_13.peg

7. Orotidine-5-Phosphate Decarboxylase, EC 4.1.1.23
   proton + Orotidine 5-phosphate => Carbon dioxide + UMP  (cytoplasm)
   Genes: 767468.48.2209_14.peg

8. Uridine Kinase (ATP:Uridine), EC 2.7.1.213, 2.7.1.48
   ATP + Uridine => ADP + proton + UMP  (cytoplasm)
   Genes: LBP_RS05775 or udk

9. cytidine kinase (dCTP:Cytidine), EC 2.7.1.48
   Cytidine + dCTP => CMP + dCDP + proton  (cytoplasm)
   Genes: LBP_RS05775

10. cytidine kinase (dUTP:Cytidine), EC 2.7.1.48
   Cytidine + dUTP => CMP + dUDP + proton  (cytoplasm)
   Genes: LBP_RS05775

11. cytidine kinase (dATP:Cytidine), EC 2.7.1.48
   Cytidine + dATP => CMP + dADP + proton  (cytoplasm)
   Genes: LBP_RS05775

12. cytidine kinase (dGTP:Cytidine), EC 2.7.1.48
   Cytidine + dGTP => CMP + dGDP + proton  (cytoplasm)
   Genes: LBP_RS05775

13. cytidine kinase (dTTP:Cytidine), EC 2.7.1.48
   Cytidine + dTTP => CMP + dTDP + proton  (cytoplasm)
   Genes: LBP_RS05775

14. uridine kinase (GTP:Uridine), EC 2.7.1.48
   GTP + Uridine => GDP + proton + UMP  (cytoplasm)
   Genes: LBP_RS05775 or udk

15. uridine kinase (ITP:Uridine), EC 2.7.1.48
   ITP(3-) + Uridine => proton + IDP(3-) + UMP  (cytoplasm)
   Genes: LBP_RS05775 or udk

16. uridine kinase (UTP:Uridine), EC 2.7.1.48
   Uridine + UTP => proton + UDP + UMP  (cytoplasm)
   Genes: LBP_RS05775

17. uridine kinase (dCTP:Uridine), EC 2.7.1.48
   dCTP + Uridine => dCDP + proton + UMP  (cytoplasm)
   Genes: LBP_RS05775

18. uridine kinase (dUTP:Uridine), EC 2.7.1.48
   dUTP + Uridine => dUDP + proton + UMP  (cytoplasm)
   Genes: LBP_RS05775

19. uridine kinase (dATP:Uridine), EC 2.7.1.48
   dATP + Uridine => dADP + proton + UMP  (cytoplasm)
   Genes: LBP_RS05775

20. uridine kinase (dGTP:Uridine), EC 2.7.1.48
   dGTP + Uridine => dGDP + proton + UMP  (cytoplasm)
   Genes: LBP_RS05775

21. uridine kinase (dTTP:Uridine), EC 2.7.1.48
   dTTP + Uridine => dTDP + proton + UMP  (cytoplasm)
   Genes: LBP_RS05775

22. yUMP synthetase, EC 4.2.1.70
   alpha-D-Ribose 5-phosphate + uracil <=> Water + Pseudouridine 5-phosphate  (cytoplasm)
   Genes: (LBP_RS07705 and LBP_RS04105) or (unknown gene and LBP_RS04935 and unknown gene and (C7M33_RS14265 or LBP_RS07120) and unknown gene and LBP_RS06695)

Subsystem: Pyrimidine synthesis